superpathway of pyrimidine deoxyribonucleotides de novo biosynthesis (E. coli) in an organism or community that the file does not name
Subsystem of output_orthofinder_from_LF82 (PaulineGHG/aucomana), a genome-scale metabolic model of an organism or community that the file does not name. It holds 11 reactions and 10 genes.

- CDP + a reduced thioredoxin => dCDP + an oxidized thioredoxin + H2O in the cytosol. ribonucleoside-diphosphate reductase 2, encoded by (UTI89_C3035) or (UTI89_C3036) or (UTI89_C2515) or (UTI89_C2516).
- dCDP + ATP => dCTP + ADP in the cytosol. Nucleoside diphosphate kinase, encoded by UTI89_C2840.
- H+ + dCTP + H2O => ammonium + dUTP in the cytosol. Deoxycytidine triphosphate deaminase, encoded by UTI89_C2341.
- dUTP + H2O => H+ + dUMP + diphosphate in the cytosol. Deoxyuridine 5'-triphosphate nucleotidohydrolase, encoded by UTI89_C4184.
- a 5,10-methylenetetrahydrofolate + dUMP => dTMP + a 7,8-dihydrofolate in the cytosol. Thymidylate synthase, encoded by UTI89_C3229.
- ATP + dTMP => ADP + dTDP in the cytosol. Thymidylate kinase, encoded by UTI89_C1225.
- dTDP + ATP => dTTP + ADP in the cytosol. Nucleoside diphosphate kinase, encoded by UTI89_C2840.
- formate + CTP + H+ => dCTP + CO2 + H2O in the cytosol. Anaerobic ribonucleoside-triphosphate reductase, encoded by UTI89_C4842.
- formate + UTP + H+ => dUTP + CO2 + H2O in the cytosol. Anaerobic ribonucleoside-triphosphate reductase, encoded by UTI89_C4842.
- UDP + a reduced thioredoxin => dUDP + an oxidized thioredoxin + H2O in the cytosol. ribonucleoside-diphosphate reductase 2, encoded by (UTI89_C2515) or (UTI89_C3036) or (UTI89_C3035) or (UTI89_C2516).
- dUDP + ATP => dUTP + ADP in the cytosol. Nucleoside diphosphate kinase, encoded by UTI89_C2840.